Marvinbryantia_formatexigens_I_52_DSM_14469 (opencobra/cobratoolbox): Arginine and proline metabolism
Organism: Marvinbryantia formatexigens
14 reactions and 17 genes.

1. acetylornithine transaminase (ACOTA), EC 2.6.1.11
   N(2)-acetyl-L-ornithine + 2-Oxoglutarate ⇌ 2-acetamido-5-oxopentanoate + L-glutamate(1-)  (cytosol)
   Genes: 478749.5.peg.1470 or 478749.5.peg.2451

2. glutamate 5-kinase (GLU5K), EC 2.7.2.11
   ATP + L-glutamate(1-) → ADP + L-Glutamate 5-phosphate  (cytosol)
   Genes: 478749.5.peg.1123

3. Glutamate-5-semialdehyde dehydrogenase, reversible (G5SDr)
   L-Glutamate 5-phosphate + H+ + NADPH ⇌ L-Glutamate 5-semialdehyde + NADP+ + phosphate  (cytosol)
   Genes: 478749.5.peg.1120

4. ornithine transacetylase (ORNTAC), EC 2.3.1.35
   N(2)-acetyl-L-ornithine + L-glutamate(1-) ⇌ N-acetyl-L-glutamate(2-) + Ornithine  (cytosol)
   Genes: 478749.5.peg.2449

5. acetylglutamate kinase (ACGK), EC 2.7.2.8
   N-acetyl-L-glutamate(2-) + ATP → N-acetyl-L-gamma-glutamyl phosphate(3-) + ADP  (cytosol)
   Genes: 478749.5.peg.2450

6. Arginine deiminase (ARGDA)
   L-argininium(1+) + H2O → L-citrulline + Ammonium  (cytosol)
   Genes: 478749.5.peg.1469

7. arginine decarboxylase (ARGDC), EC 4.1.1.19
   L-argininium(1+) + H+ → agmatinium(2+) + CO2  (cytosol)
   Genes: 478749.5.peg.2965

8. Carbamate kinase (CBMK)
   ATP + CO2 + Ammonium → ADP + Carbamoyl phosphate + 2 H+  (cytosol)
   Genes: 478749.5.peg.499

9. N-acetylornithine carbamoyltransferase (ACOCT)
   N(2)-acetyl-L-ornithine + Carbamoyl phosphate → N-Acetyl-L-citrulline + phosphate  (cytosol)
   Genes: 478749.5.peg.1577 or 478749.5.peg.873

10. L-Erythro-4-Hydroxyglutamate:2-Oxoglutarate Aminotransferase (EHGLAT), EC 2.6.1.23
   2-Oxoglutarate + erythro-4-hydroxy-L-glutamate(1-) → 4-hydroxy-2-oxoglutarate(2-) + L-glutamate(1-)  (cytosol)
   Genes: 478749.5.peg.2715 or 478749.5.peg.4181

11. 2-dehydro-3-deoxy-phosphogluconate aldolase (DDPGA), EC 4.1.3.16, 4.1.3.42
   4-hydroxy-2-oxoglutarate(2-) ⇌ glyoxylate + pyruvate  (cytosol)
   Genes: 478749.5.peg.3724

12. methylthioadenosine nucleosidase (MTAN), EC 3.2.2.16, 3.2.2.9
   5-Methylthioadenosine + H2O → 5-Methylthio-D-ribose + Adenine  (cytosol)
   Genes: 478749.5.peg.1895 or 478749.5.peg.99

13. L-ProlineNADP+ 5-oxidoreductase (P5CRyr)
   NADP+ + L-proline ⇌ 1-Pyrroline-5-carboxylate + 2 H+ + NADPH  (cytosol)
   Genes: 478749.5.peg.200

14. L-ProlineNAD+ 5-Oxidoreductase (PRO1x), EC 1.5.1.2, 1.5.99.8
   NAD+ + L-proline → 1-Pyrroline-5-carboxylate + 2 H+ + NADH  (cytosol)
   Genes: 478749.5.peg.200